One subsystem of Path2Models BMID000000140743, a genome-scale metabolic model of Cellulomonas flavigena (strain ATCC 482 / DSM 20109 / NCIB 8073 / NRS 134): 23 reactions and 20 genes.
The model assigns no subsystems; reactions are grouped by the KEGG pathway of their KEGG reaction, so a group may be only a fragment of its pathway. Arrows are two-way because the pipeline did not curate directions.

1. dihydrofolate:NAD+ oxidoreductase, EC 1.5.1.3
   H(+) + NADH(2-) + folate <=> dihydrofolate(2-) + NAD(+)  (intracellular)
   Genes: Cfla_1528
   KEGG R02235

2. 5,6,7,8-tetrahydrofolate:NAD+ oxidoreductase, EC 1.5.1.3
   H(+) + NADH(2-) + dihydrofolate(2-) <=> (6S)-5,6,7,8-tetrahydrofolate + NAD(+)  (intracellular)
   Genes: Cfla_1528
   KEGG R00936

3. 5,6,7,8-tetrahydrofolate:NAD+ oxidoreductase, EC 1.5.1.3
   2 H(+) + 2 NADH(2-) + folate <=> (6S)-5,6,7,8-tetrahydrofolate + 2 NAD(+)  (intracellular)
   Genes: Cfla_1528
   KEGG R00937

4. 5,6,7,8-tetrahydrofolate:NADP+ oxidoreductase, EC 1.5.1.3
   H(+) + dihydrofolate(2-) + NADPH <=> NADP(+) + (6S)-5,6,7,8-tetrahydrofolate  (intracellular)
   Genes: Cfla_1528 or MetaCyc_GHDJ_1552_MONOMER
   KEGG R00939

5. dihydrofolate:NADP+ oxidoreductase, EC 1.5.1.3
   H(+) + NADPH + folate <=> dihydrofolate(2-) + NADP(+)  (intracellular)
   Genes: Cfla_1528
   KEGG R02236

6. 7,8-dihydropteroate:L-glutamate ligase (ADP-forming), EC 6.3.2.12, 6.3.2.17
   H(+) + dihydrofolate(2-) + ADP + phosphate <=> ATP + L-glutamate + 7,8-dihydropteroate  (intracellular)
   Genes: Cfla_1456 or MetaCyc_GHDJ_1480_MONOMER
   KEGG R02237

7. 2-amino-4-hydroxy-6-hydroxymethyl-7,8-dihydropteridine-diphosphate:4-aminobenzoate 2-amino-4-hydroxydihydropteridine-6-methenyltransferase, EC 2.5.1.15
   2-Amino-4-hydroxy-6-hydroxymethyl-7,8-dihydropteridine diphosphate + 4-aminobenzoate <=> diphosphate(3-) + 7,8-dihydropteroate  (intracellular)
   Genes: Cfla_0629 or Cfla_1001 or MetaCyc_GHDJ_637_MONOMER or MetaCyc_GHDJ_1014_MONOMER
   KEGG R03067

8. 2-amino-4-hydroxy-6-hydroxymethyl-7,8-dihydropteridine:4-aminobenzoate 2-amino-4-hydroxydihydropteridine-6-methenyltransferase, EC 2.5.1.15
   H2O + 7,8-dihydropteroate <=> 4-aminobenzoate + 2-amino-6-(hydroxymethyl)-7,8-dihydropteridin-4-ol  (intracellular)
   Genes: Cfla_0629 or Cfla_1001
   KEGG R03066

9. ATP:2-amino-4-hydroxy-6-hydroxymethyl-7,8-dihydropteridine 6'-pyrophosphotransferase, EC 2.7.6.3
   H(+) + 2-Amino-4-hydroxy-6-hydroxymethyl-7,8-dihydropteridine diphosphate + AMP <=> ATP + 2-amino-6-(hydroxymethyl)-7,8-dihydropteridin-4-ol  (intracellular)
   Genes: Cfla_0630 or MetaCyc_GHDJ_638_MONOMER
   KEGG R03503

10. 2-amino-4-hydroxy-6-(D-erythro-1,2,3-trihydroxypropyl)-7,8-dihydropteridine glycolaldehyde-lyase, EC 4.1.2.25
   7,8-dihydroneopterin <=> glycolaldehyde + 2-amino-6-(hydroxymethyl)-7,8-dihydropteridin-4-ol  (intracellular)
   Genes: Cfla_0630 or MetaCyc_GHDJ_638_MONOMER
   KEGG R03504

11. 4-amino-4-deoxychorismate pyruvate-lyase, EC 4.1.3.38
   H(+) + pyruvate + 4-aminobenzoate <=> 4-amino-4-deoxychorismate(1-)  (intracellular)
   Genes: MetaCyc_GHDJ_1851_MONOMER
   KEGG R05553

12. chorismate:L-glutamine aminotransferase, EC 2.6.1.85
   chorismate(2-) + L-glutamine zwitterion <=> 4-amino-4-deoxychorismate(1-) + L-glutamate  (intracellular)
   Genes: Cfla_0024 or Cfla_1779 or MetaCyc_GHDJ_727_MONOMER or MetaCyc_GHDJ_1744_MONOMER or MetaCyc_GHDJ_2651_MONOMER
   KEGG R01716

13. Tetrahydrofolyl-[Glu](n):L-glutamate gamma-ligase (ADP-forming), EC 6.3.2.17
   Tetrahydrofolyl-[Glu](n) + ATP + L-glutamate <=> Tetrahydrofolyl-[Glu](n) + ADP + phosphate  (intracellular)
   Genes: Cfla_1456
   KEGG R04241

14. Tetrahydrofolate:L-glutamate gamma-ligase (ADP-forming), EC 6.3.2.17
   ATP + (6S)-5,6,7,8-tetrahydrofolate + L-glutamate <=> a tetrahydrofolate-glutamate + ADP + phosphate  (intracellular)
   Genes: Cfla_1456
   KEGG R00942

15. GTP 8,9-lyase (cyclic pyranopterin monophosphate-forming), EC 4.1.99.18
   H2O + GTP <=> diphosphate(3-) + cyclic pyranopterin monophosphate hydrate  (intracellular)
   Genes: Cfla_1755 or Cfla_1757
   KEGG R09394

16. R09395
   cyclic pyranopterin monophosphate hydrate + 2 a sulfur acceptor <=> Molybdopterin  (intracellular)
   Genes: Cfla_1753
   KEGG R09395

17. R04638, EC 3.6.1.-, 3.6.1.n4
   H2O + 7,8-dihydroneopterin 3'-triphosphate(4-) <=> H(+) + diphosphate(3-) + 7,8-dihydroneopterin 3'-phosphate(2-)  (intracellular)
   KEGG R04638

18. R04621, EC 3.6.1.-
   phosphate + 7,8-dihydroneopterin <=> 7,8-dihydroneopterin 3'-phosphate(2-) + H2O  (intracellular)
   KEGG R04621

19. 5,6,7,8-tetrahydrofolate:NADP+ oxidoreductase, EC 1.5.1.3
   2 H(+) + 2 NADPH + folate <=> 2 NADP(+) + (6S)-5,6,7,8-tetrahydrofolate  (intracellular)
   Genes: Cfla_1528
   KEGG R00940

20. 2-Amino-4-hydroxy-6-(erythro-1,2,3-trihydroxypropyl) dihydropteridine triphosphate hydrolase, EC 3.5.4.16
   H(+) + H2O + 7,8-dihydroneopterin 3'-triphosphate(4-) <=> 2,5-Diamino-6-(5'-triphosphoryl-3',4'-trihydroxy-2'-oxopentyl)- amino-4-oxopyrimidine  (intracellular)
   Genes: Cfla_0628
   KEGG R04639

21. 2,5-Diaminopyrimidine nucleoside triphosphate mutase, EC 3.5.4.16
   H(+) + triaminopyrimidine triphosphate <=> 2,5-Diamino-6-(5'-triphosphoryl-3',4'-trihydroxy-2'-oxopentyl)- amino-4-oxopyrimidine  (intracellular)
   Genes: Cfla_0628
   KEGG R05048

22. GTP 8,9-hydrolase, EC 3.5.4.16
   H(+) + H2O + GTP <=> Formamidopyrimidine nucleoside triphosphate  (intracellular)
   Genes: Cfla_0628
   KEGG R00428

23. formamidopyrimidine nucleoside triphosphate amidohydrolase, EC 3.5.4.16
   H2O + Formamidopyrimidine nucleoside triphosphate <=> 2 H(+) + formate + triaminopyrimidine triphosphate  (intracellular)
   Genes: Cfla_0628
   KEGG R05046

Genes: Cfla_1528, MetaCyc_GHDJ_1552_MONOMER, Cfla_0024, Cfla_1779, MetaCyc_GHDJ_727_MONOMER, MetaCyc_GHDJ_1744_MONOMER, MetaCyc_GHDJ_2651_MONOMER, Cfla_1456, MetaCyc_GHDJ_1480_MONOMER, Cfla_0629, Cfla_1001, MetaCyc_GHDJ_637_MONOMER, MetaCyc_GHDJ_1014_MONOMER, Cfla_0630, MetaCyc_GHDJ_638_MONOMER, Cfla_0628, Cfla_1755, Cfla_1757, Cfla_1753, MetaCyc_GHDJ_1851_MONOMER

Subsystem: Folate biosynthesis